One subsystem of 947033.5 (emmamglass/ProbioticsAndWomensHealth), a genome-scale metabolic model of Legionella steelei: 5 reactions and 17 genes.
The model file names no subsystems; reactions are grouped by the subsystem or pathway that their identifiers have in BiGG, VMH, KEGG or MetaCyc, so a group may be only a fragment of its pathway.
Identifiers like brk:CWS35_01960 are KEGG genes, often of other species, which seem to stand in for this genome's matching genes.

1. ATP:selenate adenylyltransferase, EC 2.7.7.4
   Selenate + ATP ⇌ PPi + Adenylylselenate  (cytosol)
   Genes: brk:CWS35_01960 or acry:AC20117_02190 or pdis:D8B20_13560 or nio:NITINOP_1277 or bgz:XH91_06245 or pmob:HG718_01310 or taz:TREAZ_1731

2. Hydrogen selenide:NADP+ oxidoreductase, EC 1.8.1.-, 1.8.1.9
   Selenite + 3 NADPH + 4 H+ ⇌ 3 H2O + 3 NADP + Selenide  (cytosol)
   Genes: hdl:HALDL1_09755 or rha:RHA1_ro11234 or mft:XA26_27470 or lcj:NCTC11976_02024 or goq:ACH46_10195 or ipo:Ilyop_2474 or ccun:CCUN_1331

3. Selenide,Water Dikinase, EC 2.7.9.3
   H2O + ATP + Selenide ⇌ Selenophosphate + Phosphate + AMP + H+  (cytosol)
   Genes: bmed:GYM46_14115 or rot:FIV09_07205

4. methaneselenol:NADP+ oxidoreductase, EC 1.8.1.9
   Methylselenic acid + 2 NADPH + 3 H+ ⇌ Methaneselenol + 2 H2O + 2 NADP  (cytosol)
   Genes: hdl:HALDL1_09755 or rha:RHA1_ro11234 or mft:XA26_27470 or lcj:NCTC11976_02024 or goq:ACH46_10195 or ipo:Ilyop_2474 or ccun:CCUN_1331

5. Selenocystathionine L-homocysteine-lyase (deaminating), EC 4.4.1.8
   Selenocystathionine + H2O ⇌ NH3 + Pyruvate + Selenohomocysteine  (cytosol)
   Genes: lcj:NCTC11976_01631

Genes: brk:CWS35_01960, acry:AC20117_02190, pdis:D8B20_13560, nio:NITINOP_1277, bgz:XH91_06245, pmob:HG718_01310, taz:TREAZ_1731, hdl:HALDL1_09755, rha:RHA1_ro11234, mft:XA26_27470, lcj:NCTC11976_02024, goq:ACH46_10195, ipo:Ilyop_2474, ccun:CCUN_1331, bmed:GYM46_14115, rot:FIV09_07205, lcj:NCTC11976_01631

Subsystem: Selenocompound metabolism